Propanoate Metabolism (PW462824)

Organism: Bacteroides cellulosilyticus DSM 14838
Category: Metabolic
Propagated by homology from PW000940

Description:
Starting from L-threonine, this compound is deaminated through a threonine deaminase resulting in a hydrogen ion, a water molecule and a (2z)-2-aminobut-2-enoate. The latter compound then isomerizes to a 2-iminobutanoate, This compound then reacts spontaneously with hydrogen ion and a water molecule resulting in a ammonium and a 2-Ketobutyric acid. The latter compound interacts with CoA through a pyruvate formate-lyase / 2-ketobutyrate formate-lyase resulting in a formic acid and a propionyl-CoA. Propionyl-CoA can then be processed either into a 2-methylcitric acid or into a propanoyl phosphate. Propionyl-CoA interacts with oxalacetic acid and a water molecule through a 2-methylcitrate synthase resulting in a hydrogen ion, a CoA and a 2-Methylcitric acid.The latter compound is dehydrated through a 2-methylcitrate dehydratase resulting in a water molecule and cis-2-methylaconitate. The latter compound is then dehydrated by a bifunctional aconitate hydratase 2 and 2-methylisocitrate dehydratase resulting in a water molecule and methylisocitric acid. The latter compound is then processed by 2-methylisocitrate lyase resulting in a release of succinic acid and pyruvic acid. Succinic acid can then interact with a propionyl-CoA through a propionyl-CoA:succinate CoA transferase resulting in a propionic acid and a succinyl CoA. Succinyl-CoA is then isomerized through a methylmalonyl-CoA mutase resulting in a methylmalonyl-CoA. This compound is then decarboxylated through a methylmalonyl-CoA decarboxylase resulting in a release of Carbon dioxide and Propionyl-CoA. Propionyl-CoA interacts with a phosphate through a phosphate acetyltransferase / phosphate propionyltransferase resulting in a CoA and a propanoyl phosphate. Propionyl-CoA can react with a phosphate through a phosphate acetyltransferase / phosphate propionyltransferase resulting in a CoA and a propanoyl phosphate. The latter compound is then dephosphorylated through a ADP driven acetate kinase/propionate kinase protein complex resulting in an ATP and Propionic acid. Propionic acid can be processed by a reaction with CoA through a ATP-driven propionyl-CoA synthetase resulting in a pyrophosphate, an AMP and a propionyl-CoA.